AGORA2 Escherichia coli P0304816 2: Fatty acid oxidation
Organism: Escherichia coli P0304816 2
10 reactions and 7 genes.

1. acetyl-CoA C-acyltransferase (butanoyl-CoA) (r), EC 2.3.1.16
   Acetyl-CoA + Butanoyl-CoA <=> 3-Oxohexanoyl-CoA + Coenzyme A  (cytosol)
   Genes: (ECP03048162_RS23105 or ECP03048162_RS14830) or (ECP03048162_RS14830 or ECP03048162_RS17760 or ECP03048162_RS23105)
   MetaNetX MNXR343

2. acetyl-CoA C-acyltransferase (hexanoyl-CoA) (r), EC 2.3.1.16
   Acetyl-CoA + Hexanoyl-CoA (n-C6:0CoA) <=> 3-Oxooctanoyl-CoA + Coenzyme A  (cytosol)
   Genes: ECP03048162_RS23105 or ECP03048162_RS14830
   MetaNetX MNXR344

3. acetyl-CoA C-acyltransferase (octanoyl-CoA) (r), EC 2.3.1.16
   Acetyl-CoA + Octanoyl-CoA (n-C8:0CoA) <=> 3-Oxodecanoyl-CoA + Coenzyme A  (cytosol)
   Genes: ECP03048162_RS14830 or ECP03048162_RS23105
   MetaNetX MNXR345

4. acetyl-CoA C-acyltransferase (decanoyl-CoA) (r), EC 2.3.1.16
   Acetyl-CoA + Decanoyl-CoA (n-C10:0CoA) <=> 3-Oxododecanoyl-CoA + Coenzyme A  (cytosol)
   Genes: ECP03048162_RS14830 or ECP03048162_RS23105
   MetaNetX MNXR346

5. acetyl-CoA C-acyltransferase (dodecanoyl-CoA) (r), EC 2.3.1.16
   Acetyl-CoA + Dodecanoyl-CoA (n-C12:0CoA) <=> 3-Oxotetradecanoyl-CoA + Coenzyme A  (cytosol)
   Genes: ECP03048162_RS14830 or ECP03048162_RS23105
   MetaNetX MNXR347

6. acetyl-CoA C-acyltransferase (tetradecanoyl-CoA) (r), EC 2.3.1.16
   Acetyl-CoA + Tetradecanoyl-CoA (n-C14:0CoA) <=> 3-oxopalmitoyl-CoA(4-) + Coenzyme A  (cytosol)
   Genes: ECP03048162_RS14830 or ECP03048162_RS23105
   MetaNetX MNXR348

7. Acetyl Coenzyme A Acp Transacylase, EC 2.3.1.38
   acyl carrier protein + Acetyl-CoA <=> Acetyl-ACP + Coenzyme A  (cytosol)
   Genes: ECP03048162_RS08420 and ECP03048162_RS08440
   MetaNetX MNXR35617

8. Butyrobetainyl-CoA conversion to crotonobetainyl-CoA
   gamma-butyrobetainyl-CoA + Nicotinamide adenine dinucleotide <=> crotonobetainyl-CoA + proton + Nicotinamide adenine dinucleotide - reduced  (cytosol)

9. crotonobetainyl-CoA: carnitine CoA transferase, EC 2.8.3.21
   L-Carnitine + crotonobetainyl-CoA <=> L-Carnitinyl-CoA + crotonobetaine  (cytosol)
   Genes: ECP03048162_RS02215
   MetaNetX MNXR94174

10. Malonyl Coenzyme A-Acp Transacylase, EC 2.3.1.85
   acyl carrier protein + Malonyl-CoA <=> Coenzyme A + Malonyl-[acyl-carrier protein]  (cytosol)
   Genes: ECP03048162_RS08425
   MetaNetX MNXR35619

Genes: ECP03048162_RS23105, ECP03048162_RS14830, ECP03048162_RS17760, ECP03048162_RS08420, ECP03048162_RS08440, ECP03048162_RS02215, ECP03048162_RS08425